2-Oxocarboxylic acid metabolism - Bidens hawaiensis
KEGG pathway bhw01210
Organism: Bidens hawaiensis (Eukaryotes > Plants > Eudicots > Daisy family)
Genes are placed on KEGG's reference pathway by orthology. The organism may not use every step.
Only part of this genome's gene assignments is listed here.
Class: Pathway map

[Citrate cycle, first carbon oxidation, oxaloacetate => 2-oxoglutarate (module M00010, complete in this genome)]
(1) Oxaloacetate + Acetyl-CoA => Citrate. Reaction R00351.
(2) Citrate => Isocitrate. Reaction R01325 then R01900 or R01324.
(3) Isocitrate => 2-Oxoglutarate. Isocitrate + NADP+ <=> Oxalosuccinate + NADPH + H+ (R01899, EC 1.1.1.42). Catalysed by isocitrate dehydrogenase: 143575588, 143579039, 143586523, 143622339. Then: Oxalosuccinate <=> 2-Oxoglutarate + CO2 (R00268, EC 1.1.1.42). Catalysed by isocitrate dehydrogenase: 143575588, 143579039, 143586523, 143622339. Alternatively: Isocitrate + NADP+ <=> 2-Oxoglutarate + CO2 + NADPH + H+ (R00267, EC 1.1.1.42). Catalysed by isocitrate dehydrogenase: 143575588, 143579039, 143586523, 143622339. Alternatively: Isocitrate + NAD+ <=> 2-Oxoglutarate + CO2 + NADH + H+ (R00709, EC 1.1.1.41). Catalysed by isocitrate dehydrogenase (NAD+): 143633418.

[Further reactions]
  N-Acetyl-L-glutamate => N-Acetyl-L-glutamate 5-phosphate. ATP + N-Acetyl-L-glutamate <=> ADP + N-Acetyl-L-glutamate 5-phosphate (R02649, EC 2.7.2.8). Catalysed by acetylglutamate kinase: 143600136.
  N-Acetylornithine => L-Ornithine. N-Acetylornithine + H2O <=> Acetate + L-Ornithine (R00669, EC 3.5.1.14, 3.5.1.16). Catalysed by acetylornithine deacetylase: 143591418; aminoacylase: 143615575.
  (R)-2-Methylmalate => 2-Methylmaleate. (R)-2-Methylmalate <=> 2-Methylmaleate + H2O (R03896, EC 4.2.1.35). Catalysed by 3-isopropylmalate/(R)-2-methylmalate dehydratase large subunit: 143635965.
  2-Methylmaleate => D-erythro-3-Methylmalate. 2-Methylmaleate + H2O <=> D-erythro-3-Methylmalate (R03898, EC 4.2.1.35). Catalysed by 3-isopropylmalate/(R)-2-methylmalate dehydratase large subunit: 143635965.
  alpha-Isopropylmalate => 2-Isopropylmaleate. alpha-Isopropylmalate <=> 2-Isopropylmaleate + H2O (R03968, EC 4.2.1.33). Catalysed by 3-isopropylmalate/(R)-2-methylmalate dehydratase large subunit: 143635965.
  2-Isopropylmaleate => (2R,3S)-3-Isopropylmalate. (2R,3S)-3-Isopropylmalate <=> 2-Isopropylmaleate + H2O (R04001, EC 4.2.1.33). Catalysed by 3-isopropylmalate/(R)-2-methylmalate dehydratase large subunit: 143635965.
  4-Phospho-L-aspartate => L-Aspartate 4-semialdehyde. L-Aspartate 4-semialdehyde + Orthophosphate + NADP+ <=> 4-Phospho-L-aspartate + NADPH + H+ (R02291, EC 1.2.1.11). Catalysed by aspartate-semialdehyde dehydrogenase: 143543501.
  Links 2-Oxoglutarate + L-Phenylalanine and L-Glutamate + Phenylpyruvate. L-Phenylalanine + 2-Oxoglutarate <=> Phenylpyruvate + L-Glutamate (R00694, EC 2.6.1.1). Catalysed by aspartate aminotransferase, chloroplastic: 143542598.
  Links 2-Oxoglutarate + L-Tyrosine and L-Glutamate + 3-(4-Hydroxyphenyl)pyruvate. L-Tyrosine + 2-Oxoglutarate <=> 3-(4-Hydroxyphenyl)pyruvate + L-Glutamate (R00734, EC 2.6.1.1). Catalysed by aspartate aminotransferase, chloroplastic: 143542598.
  2-Oxoglutarate => Succinyl-CoA. 2-Oxoglutarate + CoA + NAD+ <=> Succinyl-CoA + CO2 + NADH + H+ (R08549, EC 1.2.1.105). Catalysed by 2-oxoglutarate dehydrogenase E1 component: 143569261; dihydrolipoyl dehydrogenase: 143583516.
  2-Oxoadipate => Glutaryl-CoA. 2-Oxoadipate + CoA + NAD+ <=> Glutaryl-CoA + CO2 + NADH + H+ (R01933, EC 1.2.1.-). Catalysed by dihydrolipoyl dehydrogenase: 143583516.
  Pyruvate => Acetyl-CoA. Pyruvate + CoA + NAD+ <=> Acetyl-CoA + CO2 + NADH + H+ (R00209, EC 1.2.1.104). Catalysed by pyruvate dehydrogenase E1 component subunit beta: 143557249, 143564945, 143626028; dihydrolipoyl dehydrogenase: 143583516; pyruvate dehydrogenase E2 component (dihydrolipoyllysine-residue acetyltransferase): 143560206.
  3-Methyl-2-oxobutanoic acid => 2-Methylpropanoyl-CoA. 3-Methyl-2-oxobutanoic acid + CoA + NAD+ <=> 2-Methylpropanoyl-CoA + CO2 + NADH + H+ (R01210, EC 1.2.1.25). Catalysed by 2-oxoisovalerate dehydrogenase E1 component subunit alpha: 143536619, 143555457, 143557772, 143575517, 143604619; 2-oxoisovalerate dehydrogenase E1 component subunit beta: 143564063; dihydrolipoyl dehydrogenase: 143583516; 2-oxoisovalerate dehydrogenase E2 component (dihydrolipoyl transacylase): 143560756.
  (S)-3-Methyl-2-oxopentanoic acid => (S)-2-Methylbutanoyl-CoA. (S)-3-Methyl-2-oxopentanoic acid + CoA + NAD+ <=> (S)-2-Methylbutanoyl-CoA + CO2 + NADH + H+ (R03171, EC 1.2.1.25). Catalysed by 2-oxoisovalerate dehydrogenase E1 component subunit alpha: 143536619, 143555457, 143557772, 143575517, 143604619; 2-oxoisovalerate dehydrogenase E1 component subunit beta: 143564063; dihydrolipoyl dehydrogenase: 143583516; 2-oxoisovalerate dehydrogenase E2 component (dihydrolipoyl transacylase): 143560756.
  Oxaloacetate <=> L-Aspartate. L-Aspartate + 2-Oxoglutarate <=> Oxaloacetate + L-Glutamate (R00355, EC 2.6.1.1). Catalysed by aspartate aminotransferase, chloroplastic: 143542598.
  alpha-Isopropylmalate => (2R,3S)-3-Isopropylmalate. (2R,3S)-3-Isopropylmalate <=> alpha-Isopropylmalate (R10170, EC 4.2.1.33). Catalysed by 3-isopropylmalate/(R)-2-methylmalate dehydratase large subunit: 143635965.
  4-Methyl-2-oxopentanoate => 3-Methylbutanoyl-CoA. 4-Methyl-2-oxopentanoate + CoA + NAD+ <=> 3-Methylbutanoyl-CoA + CO2 + NADH + H+ (R01651, EC 1.2.1.25). Catalysed by 2-oxoisovalerate dehydrogenase E1 component subunit alpha: 143536619, 143555457, 143557772, 143575517, 143604619; 2-oxoisovalerate dehydrogenase E1 component subunit beta: 143564063; dihydrolipoyl dehydrogenase: 143583516; 2-oxoisovalerate dehydrogenase E2 component (dihydrolipoyl transacylase): 143560756.
  Indolylmethylthiohydroximate => Indolylmethyl-desulfoglucosinolate. Indolylmethylthiohydroximate + UDP-glucose <=> Indolylmethyl-desulfoglucosinolate + UDP (R08164, EC 2.4.1.195). Catalysed by N-hydroxythioamide S-beta-glucosyltransferase: 143558687.
  2-(2'-Methylthio)ethylmalic acid <=> 3-(2'-Methylthio)ethylmalic acid (R08620, EC 4.2.1.170). Catalysed by 3-isopropylmalate/(R)-2-methylmalate dehydratase large subunit: 143635965.
  4-Methylthiobutylthiohydroximate => 3-Methylthiopropyl-desulfoglucosinolate. 4-Methylthiobutylthiohydroximate + UDP-glucose <=> 3-Methylthiopropyl-desulfoglucosinolate + UDP (R08668, EC 2.4.1.195). Catalysed by N-hydroxythioamide S-beta-glucosyltransferase: 143558687.
  2-(3'-Methylthio)propylmalic acid <=> 3-(3'-Methylthio)propylmalic acid (R08624, EC 4.2.1.170). Catalysed by 3-isopropylmalate/(R)-2-methylmalate dehydratase large subunit: 143635965.
  2-(4'-Methylthio)butylmalic acid <=> 3-(4'-Methylthio)butylmalic acid (R08628, EC 4.2.1.170). Catalysed by 3-isopropylmalate/(R)-2-methylmalate dehydratase large subunit: 143635965.
  2-(5'-Methylthio)pentylmalic acid <=> 3-(5'-Methylthio)pentylmalic acid (R08634, EC 4.2.1.170). Catalysed by 3-isopropylmalate/(R)-2-methylmalate dehydratase large subunit: 143635965.
  2-(6'-Methylthio)hexylmalic acid <=> 3-(6'-Methylthio)hexylmalic acid (R08641, EC 4.2.1.170). Catalysed by 3-isopropylmalate/(R)-2-methylmalate dehydratase large subunit: 143635965.
  2-(7'-Methylthio)heptylmalic acid <=> 3-(7'-Methylthio)heptylmalic acid (R08645, EC 4.2.1.170). Catalysed by 3-isopropylmalate/(R)-2-methylmalate dehydratase large subunit: 143635965.
  Phenylacetothiohydroximate => Benzyl-desulfoglucosinolate. UDP-glucose + Phenylacetothiohydroximate <=> UDP + Desulfoglucotropeolin (R03213, EC 2.4.1.195). Catalysed by N-hydroxythioamide S-beta-glucosyltransferase: 143558687.

[Modules complete in this genome]
  Citrate cycle, first carbon oxidation, oxaloacetate => 2-oxoglutarate (M00010)
  Citrate cycle, second carbon oxidation, 2-oxoglutarate => oxaloacetate (M00011)
